Cardiolipin Biosynthesis CL(10:0/12:0/20:0/a-21:0) (SMP0176639)

Organism: Homo sapiens
Category: Metabolic

Summary:
Cardiolipin (CL) is an important component of the inner mitochondrial membrane where it constitutes about 20% of the total lipid composition. It is essential for the optimal function of numerous enzymes that are involved in mitochondrial energy metabolism (Wikipedia). Cardiolipin biosynthesis occurs mainly in the mitochondria, but there also exists an alternative synthesis route for CDP-diacylglycerol that takes place in the endoplasmic reticulum. This second route may supplement this pathway. All membrane-localized enzymes are coloured dark green in the image. First, dihydroxyacetone phosphate (or glycerone phosphate) from glycolysis is used by the cytosolic enzyme glycerol-3-phosphate dehydrogenase [NAD(+)] to synthesize sn-glycerol 3-phosphate. Second, the mitochondrial outer membrane enzyme glycerol-3-phosphate acyltransferase esterifies an acyl-group to the sn-1 position of sn-glycerol 3-phosphate to form 1-acyl-sn-glycerol 3-phosphate (lysophosphatidic acid or LPA). Third, the enzyme 1-acyl-sn-glycerol-3-phosphate acyltransferase converts LPA into phosphatidic acid (PA or 1,2-diacyl-sn-glycerol 3-phosphate) by esterifying an acyl-group to the sn-2 position of the glycerol backbone. PA is then transferred to the inner mitochondrial membrane to continue cardiolipin synthesis. Fourth, magnesium-dependent phosphatidate cytidylyltransferase catalyzes the conversion of PA into CDP-diacylglycerol. Fifth, CDP-diacylglycerol--glycerol-3-phosphate 3-phosphatidyltransferase synthesizes phosphatidylglycerophosphate (PGP). Sixth, phosphatidylglycerophosphatase and protein-tyrosine phosphatase dephosphorylates PGP to form phosphatidylglycerol (PG). Last, cardiolipin synthase catalyzes the synthesis of cardiolipin by transferring a phosphatidyl group from a second CDP-diacylglycerol to PG. It requires a divalent metal cation cofactor.

References:
PMID 16678169, PMID 21173190, PMID 22409430, PMID 18238778, PMID 16460752, PMID 24549054, PMID 7772607, PMID 14702039, PMID 17974005